Desulfovibrio_11 (cgj-tang/MAMBO_MCMC_run): Tyrosine metabolism
Organism: Nitratidesulfovibrio vulgaris str. Hildenborough
6 reactions and 7 genes.
The model file names no subsystems; reactions are grouped by the subsystem or pathway that their identifiers have in BiGG, VMH, KEGG or MetaCyc, so a group may be only a fragment of its pathway.

1. rxn01203, EC 4.1.2.-
   2,4-Dihydroxyhept-2-enedioate => Pyruvate + 4-Oxobutanoate  (cytosol_0)
   Genes: fig|882.5.peg.324

2. 5 Carboxymethyl 2 hydroxymuconate delta2 delta4 2 oxo delta3 isomerase, EC 5.3.3.10
   5-Carboxymethyl-2-hydroxymuconate <=> 5-Carboxy-2-oxohept-3-enedioate  (cytosol_0)
   Genes: fig|882.5.peg.820

3. L tyrosine carboxy lyase tyramine forming, EC 4.1.1.25, 4.1.1.28
   H+ + L-Tyrosine => CO2 + Tyramine  (cytosol_0)
   Genes: fig|882.5.peg.812

4. S-Adenosyl-L-methionine:tyramine N-methyltransferase, EC 2.1.1.27
   S-Adenosyl-L-methionine + Tyramine <=> S-Adenosyl-homocysteine + H+ + N-Methyltyramine  (cytosol_0)
   Genes: fig|882.5.peg.2485

5. 3,4-Dihydroxyphenylethyleneglycol:NAD+ oxidoreductase, EC 1.1.1.1
   NAD + 3,4-Dihydroxyphenylethyleneglycol <=> NADH + H+ + 3,4-Dihydroxymandelaldehyde  (cytosol_0)
   Genes: (fig|882.5.peg.2169) or (fig|882.5.peg.2178) or (fig|882.5.peg.2606)

6. L tyrosine phenol lyase deaminating pyruvate forming, EC 4.1.99.2
   H2O + L-Tyrosine => NH3 + Pyruvate + Phenol  (cytosol_0)
   Genes: unknown gene